One subsystem of Path2Models BMID000000142496, a genome-scale metabolic model of Tistrella mobilis (strain KA081020-065): 24 reactions and 32 genes.
The model assigns no subsystems; reactions are grouped by the KEGG pathway of their KEGG reaction, so a group may be only a fragment of its pathway. Arrows are two-way because the pipeline did not curate directions.

1. R03898, EC 4.2.1.35
   H2O + citraconate(2-) <=> D-erythro-3-methylmalate(2-)  (intracellular)
   Genes: TMO_1647 or TMO_2852 or TMO_3252 or TMO_3253 or TMO_b0546 or TMO_b0547 or TMO_c0358 or TMO_c0359

2. (2R,3S)-3-methylmalate:NAD+ oxidoreductase, EC 1.1.1.85, 1.1.1.n5
   NADH(2-) + CO(2) + 2-oxobutanoate <=> D-erythro-3-methylmalate(2-) + NAD(+)  (intracellular)
   Genes: TMO_3254

3. L-leucine:NAD+ oxidoreductase (deaminating), EC 1.4.1.9
   H(+) + NADH(2-) + NH4(+) + 4-methyl-2-oxopentanoate <=> L-leucine zwitterion + H2O + NAD(+)  (intracellular)
   Genes: TMO_2570 or TMO_3171 or TMO_3195 or TMO_c0139 or TMO_c0639

4. L-Leucine:2-oxoglutarate aminotransferase, EC 2.6.1.42, 2.6.1.6, 2.6.1.67
   4-methyl-2-oxopentanoate + L-glutamate <=> L-leucine zwitterion + 2-oxoglutarate  (intracellular)
   Genes: TMO_3171 or TMO_3195 or TMO_c0139 or TMO_c0639 or TMO_2570

5. L-Valine:2-oxoglutarate aminotransferase, EC 2.6.1.42, 2.6.1.6
   3-methyl-2-oxobutanoate + L-glutamate <=> L-valine zwitterion + 2-oxoglutarate  (intracellular)
   Genes: TMO_3171 or TMO_3195 or TMO_c0139 or TMO_c0639 or TMO_2570

6. L-Isoleucine:2-oxoglutarate aminotransferase, EC 2.6.1.42, 2.6.1.67
   2-oxoglutarate + L-isoleucine zwitterion <=> (S)-3-methyl-2-oxovalerate + L-glutamate  (intracellular)
   Genes: TMO_3171 or TMO_3195 or TMO_c0139 or TMO_c0639 or TMO_2570

7. (R)-2,3-Dihydroxy-3-methylpentanoate hydro-lyase, EC 4.2.1.9
   H2O + (S)-3-methyl-2-oxovalerate <=> (2R,3R)-2,3-dihydroxy-3-methylpentanoate  (intracellular)
   Genes: TMO_1504 or TMO_3070 or TMO_a0254 or TMO_b0150

8. (R)-2,3-Dihydroxy-3-methylpentanoate:NADP+ oxidoreductase (isomerizing), EC 1.1.1.86
   H(+) + (R)-3-hydroxy-3-methyl-2-oxopentanoate + NADPH <=> (2R,3R)-2,3-dihydroxy-3-methylpentanoate + NADP(+)  (intracellular)
   Genes: TMO_d0069

9. (R)-2,3-Dihydroxy-3-methylbutanoate:NADP+ oxidoreductase (isomerizing), EC 1.1.1.86
   H(+) + 3-hydroxy-3-methyl-2-oxobutanoate + NADPH <=> NADP(+) + 2,3-dihydroxy-3-methylbutanoate  (intracellular)
   Genes: TMO_d0069

10. 2,3-Dihydroxy-3-methylbutanoate hydro-lyase, EC 4.2.1.9
   2,3-dihydroxy-3-methylbutanoate <=> H2O + 3-methyl-2-oxobutanoate  (intracellular)
   Genes: TMO_1504 or TMO_3070 or TMO_a0254 or TMO_b0150

11. acetyl-CoA:3-methyl-2-oxobutanoate C-acetyltransferase (thioester-hydrolysing, carboxymethyl-forming), EC 2.3.3.13, 4.1.3.12
   H2O + acetyl-CoA(4-) + 3-methyl-2-oxobutanoate <=> H(+) + CoA + (2S)-2-isopropylmalate(2-)  (intracellular)
   Genes: TMO_0760 or TMO_2294 or TMO_b0581

12. 2-Isopropylmalate hydro-lyase, EC 4.2.1.33
   (2S)-2-isopropylmalate(2-) <=> 2-isopropylmaleate(2-) + H2O  (intracellular)
   Genes: TMO_1647 or TMO_2852 or TMO_3252 or TMO_3253 or TMO_b0546 or TMO_b0547 or TMO_c0358 or TMO_c0359

13. 3-Isopropylmalate hydro-lyase, EC 4.2.1.33
   (2R,3S)-3-isopropylmalate(2-) <=> 2-isopropylmaleate(2-) + H2O  (intracellular)
   Genes: TMO_1647 or TMO_2852 or TMO_3252 or TMO_3253 or TMO_b0546 or TMO_b0547 or TMO_c0358 or TMO_c0359

14. L-Valine:NAD+ oxidoreductase(deaminating), EC 1.4.1.23, 1.4.1.9
   H(+) + NADH(2-) + NH4(+) + 3-methyl-2-oxobutanoate <=> L-valine zwitterion + H2O + NAD(+)  (intracellular)
   Genes: TMO_2570 or TMO_3171 or TMO_3195 or TMO_c0139 or TMO_c0639

15. 3-Isopropylmalate:NAD+ oxidoreductase, EC 1.1.1.85
   H(+) + NADH(2-) + (2S)-2-isopropyl-3-oxosuccinate(2-) <=> NAD(+) + (2R,3S)-3-isopropylmalate(2-)  (intracellular)
   Genes: TMO_3254

16. L-Isoleucine:NAD+ oxidoreductase(deaminating), EC 1.4.1.9
   H2O + L-isoleucine zwitterion + NAD(+) <=> H(+) + NADH(2-) + NH4(+) + (S)-3-methyl-2-oxovalerate  (intracellular)
   Genes: TMO_2570 or TMO_3171 or TMO_3195 or TMO_c0139 or TMO_c0639

17. L-threonine ammonia-lyase (2-oxobutanoate-forming), EC 4.3.1.19
   NH4(+) + 2-oxobutanoate <=> L-threonine zwitterion  (intracellular)
   Genes: TMO_1612 or TMO_1883 or TMO_c0333

18. L-Valine:pyruvate aminotransferase, EC 2.6.1.66
   3-methyl-2-oxobutanoate + L-alanine zwitterion <=> L-valine zwitterion + pyruvate  (intracellular)
   Genes: TMO_2570 or TMO_3171 or TMO_3195 or TMO_c0139 or TMO_c0639

19. pyruvate:2-oxobutanoate acetaldehydetransferase (decarboxylating), EC 2.2.1.6, 4.1.3.18
   H(+) + 2-oxobutanoate + pyruvate <=> (S)-2-hydroxy-2-ethyl-3-oxobutanoate + CO(2)  (intracellular)
   Genes: TMO_0559 or TMO_0603 or TMO_b0061 or TMO_b0301 or TMO_c0314 or TMO_d0067 or TMO_d0068

20. (S)-2-Aceto-2-hydroxybutanoate:NADP+ oxidoreductase (isomerizing), EC 1.1.1.86, 5.4.99.3
   (S)-2-hydroxy-2-ethyl-3-oxobutanoate <=> (R)-3-hydroxy-3-methyl-2-oxopentanoate  (intracellular)
   Genes: TMO_d0069

21. pyruvate:pyruvate acetaldehydetransferase (decarboxylating), EC 2.2.1.6, 4.1.3.18
   H(+) + 2 pyruvate <=> CO(2) + 2-acetyllactate  (intracellular)
   Genes: TMO_0559 or TMO_0603 or TMO_b0061 or TMO_b0301 or TMO_c0314 or TMO_d0067 or TMO_d0068

22. 2-Acetolactate methylmutase, EC 1.1.1.86, 5.4.99.3
   3-hydroxy-3-methyl-2-oxobutanoate <=> 2-acetyllactate  (intracellular)
   Genes: TMO_d0069

23. R01652, EC 1.1.1.85
   H(+) + (2S)-2-isopropyl-3-oxosuccinate(2-) <=> CO(2) + 4-methyl-2-oxopentanoate  (intracellular)
   Genes: TMO_3254

24. (R)-2-Methylmalate hydro-lyase, EC 4.2.1.35
   H2O + citraconate(2-) <=> D-citramalate(2-)  (intracellular)
   Genes: TMO_1647 or TMO_2852 or TMO_3252 or TMO_3253 or TMO_b0546 or TMO_b0547 or TMO_c0358 or TMO_c0359

Genes: TMO_1612, TMO_1883, TMO_c0333, TMO_2570, TMO_3171, TMO_3195, TMO_c0139, TMO_c0639, TMO_1647, TMO_2852, TMO_3252, TMO_3253, TMO_b0546, TMO_b0547, TMO_c0358, TMO_c0359, TMO_3254, TMO_d0069, TMO_0760, TMO_2294, TMO_b0581, TMO_1504, TMO_3070, TMO_a0254, TMO_b0150, TMO_0559, TMO_0603, TMO_b0061, TMO_b0301, TMO_c0314, TMO_d0067, TMO_d0068

Subsystem: Valine, leucine and isoleucine biosynthesis